One subsystem of Mycoplasma_SEED_model (Waschina/gapseqEval), a genome-scale metabolic model of an organism or community that the file does not name: 3 reactions and 6 genes.
The model file names no subsystems; reactions are grouped by the subsystem or pathway that their identifiers have in BiGG, VMH, KEGG or MetaCyc, so a group may be only a fragment of its pathway.

reaction | equation | compartment | EC | gene rule | PMID
glutathione:NADP+ oxidoreductase | Oxidized glutathione + NADPH + H+ → NADP + 2 GSH | cytosol_0 | 1.6.4.2, 1.8.1.7 | unknown gene | -
glutathione gamma glutamylaminopeptidase | GSH + H2O → L-Glutamate + Cys-Gly | cytosol_0 | 2.3.2.2, 3.4.19.13 | unknown gene | -
L cysteinylglycine dipeptidase | H2O + Cys-Gly ⇌ Glycine + L-Cysteine | cytosol_0 | 3.4.11.1, 3.4.11.2, 3.4.11.23 | 6666666.524363.peg.371 or (6666666.524363.peg.915 or 6666666.524363.peg.916) or (6666666.524363.peg.749 or 6666666.524363.peg.750 or 6666666.524363.peg.751) | -

Genes: 6666666.524363.peg.371, 6666666.524363.peg.915, 6666666.524363.peg.916, 6666666.524363.peg.749, 6666666.524363.peg.750, 6666666.524363.peg.751

Subsystem: Glutathione metabolism